Pathway: Folate biosynthesis - Bacteroides fragilis 638R
KEGG pathway bfg00790
Organism: Bacteroides fragilis 638R (Prokaryotes > Bacteria > Bacteroidota > Bacteroides)
Genes are placed on KEGG's reference pathway by orthology. The organism may not use every step.
Class: Metabolism > Metabolism of cofactors and vitamins

Tetrahydrofolate biosynthesis, GTP => THF (module M00126, complete in this genome)
1) GTP => Formamidopyrimidine nucleoside triphosphate. GTP + H2O <=> Formamidopyrimidine nucleoside triphosphate (R00428, EC 3.5.4.16). Catalysed by GTP cyclohydrolase IA: folE (BF638R_3802).
2) Formamidopyrimidine nucleoside triphosphate => 2,5-Diaminopyrimidine nucleoside triphosphate. Formamidopyrimidine nucleoside triphosphate + H2O <=> 2,5-Diaminopyrimidine nucleoside triphosphate + Formate (R05046, EC 3.5.4.16). Catalysed by GTP cyclohydrolase IA: folE.
3) 2,5-Diaminopyrimidine nucleoside triphosphate <=> 2,5-Diamino-6-(5'-triphosphoryl-3',4'-trihydroxy-2'-oxopentyl)-amino-4-oxopyrimidine (R05048, EC 3.5.4.16). Catalysed by GTP cyclohydrolase IA: folE.
4) 2,5-Diamino-6-(5'-triphosphoryl-3',4'-trihydroxy-2'-oxopentyl)-amino-4-oxopyrimidine => 7,8-Dihydroneopterin 3'-triphosphate. 7,8-Dihydroneopterin 3'-triphosphate + H2O <=> 2,5-Diamino-6-(5'-triphosphoryl-3',4'-trihydroxy-2'-oxopentyl)-amino-4-oxopyrimidine (R04639, EC 3.5.4.16). Catalysed by GTP cyclohydrolase IA: folE.
5) 7,8-Dihydroneopterin 3'-triphosphate => Dihydroneopterin phosphate. Reaction R04638. No gene is listed for this step.
6) Dihydroneopterin phosphate => 7,8-Dihydroneopterin. Reaction R04621. No gene is listed for this step.
  Alternative to steps 5-6: 7,8-Dihydroneopterin 3'-triphosphate => 7,8-Dihydroneopterin. 7,8-Dihydroneopterin 3'-triphosphate + 3 H2O <=> 7,8-Dihydroneopterin + 3 Orthophosphate (R04620, EC 3.1.3.1). Catalysed by alkaline phosphatase: BF638R_0491, BF638R_1755.
7) 7,8-Dihydroneopterin => 6-(Hydroxymethyl)-7,8-dihydropterin. 7,8-Dihydroneopterin <=> Glycolaldehyde + 6-(Hydroxymethyl)-7,8-dihydropterin (R03504, EC 4.1.2.25). Catalysed by 7,8-dihydroneopterin aldolase/epimerase/oxygenase: BF638R_3695.
8) 6-(Hydroxymethyl)-7,8-dihydropterin => 6-Hydroxymethyl-7,8-dihydropterin diphosphate. ATP + 6-(Hydroxymethyl)-7,8-dihydropterin <=> AMP + 6-Hydroxymethyl-7,8-dihydropterin diphosphate (R03503, EC 2.7.6.3). Catalysed by 2-amino-4-hydroxy-6-hydroxymethyldihydropteridine diphosphokinase: BF638R_0057, BF638R_2337.
9) From the product of step 7: 6-(Hydroxymethyl)-7,8-dihydropterin => Dihydropteroate. 6-(Hydroxymethyl)-7,8-dihydropterin + 4-Aminobenzoate <=> Dihydropteroate + H2O (R03066, EC 2.5.1.15). Catalysed by dihydropteroate synthase: folP (BF638R_0462).
10) From the product of step 8: 6-Hydroxymethyl-7,8-dihydropterin diphosphate => Dihydropteroate. 6-Hydroxymethyl-7,8-dihydropterin diphosphate + 4-Aminobenzoate <=> Diphosphate + Dihydropteroate (R03067, EC 2.5.1.15). Catalysed by dihydropteroate synthase: folP.
11) Dihydropteroate => Dihydrofolate. ATP + Dihydropteroate + L-Glutamate <=> ADP + Orthophosphate + Dihydrofolate (R02237, EC 6.3.2.12, 6.3.2.17). Catalysed by dihydrofolate synthase / folylpolyglutamate synthase: BF638R_2858.
12) Dihydrofolate <=> Tetrahydrofolate. Tetrahydrofolate + NAD+ <=> Dihydrofolate + NADH + H+ (R00936, EC 1.5.1.3). Catalysed by dihydrofolate reductase: dfrA (BF638R_3549). Alternatively: Tetrahydrofolate + NADP+ <=> Dihydrofolate + NADPH + H+ (R00939, EC 1.5.1.3). Catalysed by dihydrofolate reductase: dfrA.

PreQ1 biosynthesis, GTP => 7-Aminomethyl-7-deazaguanine (module M00988, complete in this genome)
1) GTP => Formamidopyrimidine nucleoside triphosphate. Reaction R00428 (folE), as in step 1 of module M00126.
2) Formamidopyrimidine nucleoside triphosphate => 2,5-Diaminopyrimidine nucleoside triphosphate. Reaction R05046 (folE), as in step 2 of module M00126.
3) 2,5-Diaminopyrimidine nucleoside triphosphate => 2,5-Diamino-6-(5'-triphosphoryl-3',4'-trihydroxy-2'-oxopentyl)-amino-4-oxopyrimidine. Reaction R05048 (folE), as in step 3 of module M00126.
4) 2,5-Diamino-6-(5'-triphosphoryl-3',4'-trihydroxy-2'-oxopentyl)-amino-4-oxopyrimidine => 7,8-Dihydroneopterin 3'-triphosphate. Reaction R04639 (folE), as in step 4 of module M00126.
5) 7,8-Dihydroneopterin 3'-triphosphate => 6-Carboxy-5,6,7,8-tetrahydropterin. 7,8-Dihydroneopterin 3'-triphosphate + H2O <=> 6-Carboxy-5,6,7,8-tetrahydropterin + Acetaldehyde + Triphosphate (R09959, EC 4.1.2.50). Catalysed by 6-pyruvoyltetrahydropterin/6-carboxytetrahydropterin synthase: BF638R_3426.
6) 6-Carboxy-5,6,7,8-tetrahydropterin => 7-Carboxy-7-carbaguanine. 6-Carboxy-5,6,7,8-tetrahydropterin <=> 7-Carboxy-7-carbaguanine + Ammonia (R10002, EC 4.3.99.3). Catalysed by 7-carboxy-7-deazaguanine synthase: BF638R_3425.
7) 7-Carboxy-7-carbaguanine => 7-Cyano-7-carbaguanine. 2 ATP + Ammonia + 7-Carboxy-7-carbaguanine <=> 2 AMP + 2 Diphosphate + 7-Cyano-7-carbaguanine (R09978, EC 6.3.4.20). Catalysed by 7-cyano-7-deazaguanine synthase: BF638R_1480.
8) 7-Cyano-7-carbaguanine => 7-Aminomethyl-7-carbaguanine. 7-Aminomethyl-7-carbaguanine + 2 NADP+ <=> 7-Cyano-7-carbaguanine + 2 NADPH + 2 H+ (R07605, EC 1.7.1.13). Catalysed by 7-cyano-7-deazaguanine reductase: BF638R_1481.

Further reactions
  GTP => 2,5-Diamino-6-(5-phospho-D-ribosylamino)pyrimidin-4(3H)-one. GTP + 4 H2O <=> Formate + 2,5-Diamino-6-(5-phospho-D-ribosylamino)pyrimidin-4(3H)-one + 2 Orthophosphate (R00425, EC 3.5.4.25). Catalysed by 3,4-dihydroxy 2-butanone 4-phosphate synthase / GTP cyclohydrolase II: ribA (BF638R_0593).
  7,8-Dihydroneopterin 3'-triphosphate => 6-Pyruvoyltetrahydropterin. 7,8-Dihydroneopterin 3'-triphosphate <=> 6-Pyruvoyltetrahydropterin + Triphosphate (R04286, EC 4.2.3.12). Catalysed by 6-pyruvoyltetrahydropterin/6-carboxytetrahydropterin synthase: BF638R_3426.
  7,8-Dihydroneopterin => 7,8-Dihydroxanthopterin. 7,8-Dihydroneopterin + Oxygen <=> 7,8-Dihydroxanthopterin + Formate + Glycolaldehyde (R11037, EC 1.13.11.81). Catalysed by 7,8-dihydroneopterin aldolase/epimerase/oxygenase: BF638R_3695.
  7,8-Dihydroneopterin <=> 7,8-Dihydromonapterin (R11073, EC 5.1.99.8). Catalysed by 7,8-dihydroneopterin aldolase/epimerase/oxygenase: BF638R_3695.
  4-(beta-D-Ribofuranosyl)aniline 5'-phosphate + 6-Hydroxymethyl-7,8-dihydropterin diphosphate => N-[(7,8-Dihydropterin-6-yl)methyl]-4-(beta-D-ribofuranosyl)aniline 5'-phosphate. 6-Hydroxymethyl-7,8-dihydropterin diphosphate + 4-(beta-D-Ribofuranosyl)aniline 5'-phosphate <=> N-[(7,8-Dihydropterin-6-yl)methyl]-4-(beta-D-ribofuranosyl)aniline 5'-phosphate + Diphosphate (R10339, EC 2.5.1.105). Catalysed by 7,8-dihydropterin-6-yl-methyl-4-(beta-D-ribofuranosyl)aminobenzene 5'-phosphate synthase: BF638R_3845.
  Dihydrofolate <=> Folate. Dihydrofolate + NAD+ <=> Folate + NADH + H+ (R02235, EC 1.5.1.3). Catalysed by dihydrofolate reductase: dfrA.
  Folate => Tetrahydrofolate. Tetrahydrofolate + 2 NAD+ <=> Folate + 2 NADH + 2 H+ (R00937, EC 1.5.1.3). Catalysed by dihydrofolate reductase: dfrA.
  Tetrahydrofolate <=> THF-L-glutamate. ATP + Tetrahydrofolate + L-Glutamate <=> ADP + Orthophosphate + THF-L-glutamate (R00942, EC 6.3.2.17). Catalysed by dihydrofolate synthase / folylpolyglutamate synthase: BF638R_2858.
  Folate => Tetrahydrofolate. Tetrahydrofolate + 2 NADP+ <=> Folate + 2 NADPH + 2 H+ (R00940, EC 1.5.1.3). Catalysed by dihydrofolate reductase: dfrA.
  Dihydrofolate <=> Folate. Dihydrofolate + NADP+ <=> Folate + NADPH + H+ (R02236, EC 1.5.1.3). Catalysed by dihydrofolate reductase: dfrA.
  7,8-Dihydrobiopterin => Tetrahydrobiopterin. Tetrahydrobiopterin + NADP+ <=> 7,8-Dihydrobiopterin + NADPH + H+ (R11765, EC 1.5.1.3). Catalysed by dihydrofolate reductase: dfrA.
  Chorismate => 4-Amino-4-deoxychorismate. Chorismate + L-Glutamine <=> 4-Amino-4-deoxychorismate + L-Glutamate (R01716, EC 2.6.1.85). Catalysed by para-aminobenzoate synthetase component I: BF638R_2345.
  4-Amino-4-deoxychorismate => 4-Aminobenzoate. 4-Amino-4-deoxychorismate <=> 4-Aminobenzoate + Pyruvate (R05553, EC 4.1.3.38). Catalysed by 4-amino-4-deoxychorismate lyase: BF638R_2346.
  THF-polyglutamate <=> THF-polyglutamate. ATP + THF-polyglutamate(n) + L-Glutamate <=> ADP + Orthophosphate + THF-polyglutamate(n+1) (R04241, EC 6.3.2.17). Catalysed by dihydrofolate synthase / folylpolyglutamate synthase: BF638R_2858.

Modules complete in this genome
  Tetrahydrofolate biosynthesis, GTP => THF (M00126)
  PreQ1 biosynthesis, GTP => 7-Aminomethyl-7-deazaguanine (M00988)
